A KEGG organism pathway
Organism: Streptomyces sp. CdTB01 (Prokaryotes > Bacteria > Actinomycetota > Streptomyces)
The steps and any description are KEGG's general ones. This genome's genes are matched to them by orthology.

Reactions:
* UDP-N-acetyl-alpha-D-glucosamine => UDP-N-acetyl-3-(1-carboxyvinyl)-D-glucosamine. Phosphoenolpyruvate + UDP-N-acetyl-alpha-D-glucosamine <=> UDP-N-acetyl-3-(1-carboxyvinyl)-D-glucosamine + Orthophosphate (R00660, EC 2.5.1.7). Catalysed by UDP-N-acetylglucosamine 1-carboxyvinyltransferase: AS200_12455, AS200_27675.
* UDP-N-acetyl-3-(1-carboxyvinyl)-D-glucosamine => UDP-N-acetylmuramate. UDP-N-acetylmuramate + NAD+ <=> UDP-N-acetyl-3-(1-carboxyvinyl)-D-glucosamine + NADH + H+ (R03191, EC 1.3.1.98). Catalysed by UDP-N-acetylmuramate dehydrogenase: AS200_20405.
* UDP-N-acetylmuramate => UDP-N-acetylmuramoyl-L-alanine. ATP + UDP-N-acetylmuramate + L-Alanine <=> ADP + Orthophosphate + UDP-N-acetylmuramoyl-L-alanine (R03193, EC 6.3.2.8). Catalysed by UDP-N-acetylmuramate--alanine ligase: AS200_12180.
* UDP-N-acetylmuramoyl-L-alanine => UDP-N-acetylmuramoyl-L-alanyl-D-glutamate. ATP + UDP-N-acetylmuramoyl-L-alanine + D-Glutamate <=> ADP + Orthophosphate + UDP-N-acetylmuramoyl-L-alanyl-D-glutamate (R02783, EC 6.3.2.9). Catalysed by UDP-N-acetylmuramoylalanine--D-glutamate ligase: murD (AS200_32475).
* UDP-N-acetylmuramoyl-L-alanyl-gamma-D-glutamyl-L-lysine + D-Alanyl-D-alanine => UDPMurNAc(oyl-L-Ala-D-gamma-Glu-L-Lys-D-Ala-D-Ala). ATP + UDP-N-acetylmuramoyl-L-alanyl-gamma-D-glutamyl-L-lysine + D-Alanyl-D-alanine <=> ADP + Orthophosphate + UDPMurNAc(oyl-L-Ala-D-gamma-Glu-L-Lys-D-Ala-D-Ala) (R04573, EC 6.3.2.10). Catalysed by UDP-N-acetylmuramoyl-tripeptide--D-alanyl-D-alanine ligase: AS200_32465.
* UDPMurNAc(oyl-L-Ala-D-gamma-Glu-L-Lys-D-Ala-D-Ala) + di-trans,poly-cis-Undecaprenyl phosphate => MurAc(oyl-L-Ala-D-gamma-Glu-L-Lys-D-Ala-D-Ala)-diphospho-undecaprenol. UDPMurNAc(oyl-L-Ala-D-gamma-Glu-L-Lys-D-Ala-D-Ala) + di-trans,poly-cis-Undecaprenyl phosphate <=> UMP + MurAc(oyl-L-Ala-D-gamma-Glu-L-Lys-D-Ala-D-Ala)-diphospho-undecaprenol (R05629, EC 2.7.8.13). Catalysed by phospho-N-acetylmuramoyl-pentapeptide-transferase: AS200_32470.
* MurAc(oyl-L-Ala-D-gamma-Glu-L-Lys-D-Ala-D-Ala)-diphospho-undecaprenol => Undecaprenyl-diphospho-N-acetylmuramoyl-(N-acetylglucosamine)-L-alanyl-gamma-D-glutamyl-L-lysyl-D-alanyl-D-alanine. MurAc(oyl-L-Ala-D-gamma-Glu-L-Lys-D-Ala-D-Ala)-diphospho-undecaprenol + UDP-N-acetyl-alpha-D-glucosamine <=> Undecaprenyl-diphospho-N-acetylmuramoyl-(N-acetylglucosamine)-L-alanyl-gamma-D-glutamyl-L-lysyl-D-alanyl-D-alanine + UDP (R05662, EC 2.4.1.227). Catalysed by UDP-N-acetylglucosamine--N-acetylmuramyl-(pentapeptide) pyrophosphoryl-undecaprenol N-acetylglucosamine transferase: AS200_32485.
* Undecaprenyl-diphospho-N-acetylmuramoyl-(N-acetylglucosamine)-L-alanyl-gamma-D-glutamyl-L-lysyl-D-alanyl-D-alanine => Undecaprenyl-diphospho-N-acetylmuramoyl-(N-acetylglucosamine)-L-alanyl-D-isoglutaminyl-L-lysyl-D-alanyl-D-alanine. ATP + Undecaprenyl-diphospho-N-acetylmuramoyl-(N-acetylglucosamine)-L-alanyl-gamma-D-glutamyl-L-lysyl-D-alanyl-D-alanine + Ammonia <=> ADP + Orthophosphate + Undecaprenyl-diphospho-N-acetylmuramoyl-(N-acetylglucosamine)-L-alanyl-D-isoglutaminyl-L-lysyl-D-alanyl-D-alanine (R05030, EC 6.3.5.13). Catalysed by lipid II isoglutaminyl synthase (glutamine-hydrolysing): AS200_37645; lipid II isoglutaminyl synthase (glutamine-hydrolysing): AS200_37650.
* UDP-N-acetylmuramoyl-L-alanyl-D-glutamate => UDP-N-acetylmuramoyl-L-alanyl-gamma-D-glutamyl-meso-2,6-diaminopimelate. ATP + UDP-N-acetylmuramoyl-L-alanyl-D-glutamate + meso-2,6-Diaminoheptanedioate <=> ADP + Orthophosphate + UDP-N-acetylmuramoyl-L-alanyl-gamma-D-glutamyl-meso-2,6-diaminopimelate (R02788, EC 6.3.2.13). Catalysed by UDP-N-acetylmuramoyl-L-alanyl-D-glutamate--2,6-diaminopimelate ligase: AS200_32460.
* UDP-N-acetylmuramoyl-L-alanyl-gamma-D-glutamyl-meso-2,6-diaminopimelate + D-Alanyl-D-alanine => UDP-N-acetylmuramoyl-L-alanyl-D-glutamyl-6-carboxy-L-lysyl-D-alanyl-D-alanine. ATP + UDP-N-acetylmuramoyl-L-alanyl-gamma-D-glutamyl-meso-2,6-diaminopimelate + D-Alanyl-D-alanine <=> ADP + Orthophosphate + UDP-N-acetylmuramoyl-L-alanyl-D-glutamyl-6-carboxy-L-lysyl-D-alanyl-D-alanine (R04617, EC 6.3.2.10). Catalysed by UDP-N-acetylmuramoyl-tripeptide--D-alanyl-D-alanine ligase: AS200_32465.
* UDP-N-acetylmuramoyl-L-alanyl-D-glutamyl-6-carboxy-L-lysyl-D-alanyl-D-alanine + di-trans,poly-cis-Undecaprenyl phosphate => Undecaprenyl-diphospho-N-acetylmuramoyl-L-alanyl-D-glutamyl-meso-2,6-diaminopimeloyl-D-alanyl-D-alanine. UDP-N-acetylmuramoyl-L-alanyl-D-glutamyl-6-carboxy-L-lysyl-D-alanyl-D-alanine + di-trans,poly-cis-Undecaprenyl phosphate <=> UMP + Undecaprenyl-diphospho-N-acetylmuramoyl-L-alanyl-D-glutamyl-meso-2,6-diaminopimeloyl-D-alanyl-D-alanine (R05630, EC 2.7.8.13). Catalysed by phospho-N-acetylmuramoyl-pentapeptide-transferase: AS200_32470.
* Undecaprenyl-diphospho-N-acetylmuramoyl-L-alanyl-D-glutamyl-meso-2,6-diaminopimeloyl-D-alanyl-D-alanine => Undecaprenyl-diphospho-N-acetylmuramoyl-(N-acetylglucosamine)-L-alanyl-D-glutamyl-meso-2,6-diaminopimeloyl-D-alanyl-D-alanine. Undecaprenyl-diphospho-N-acetylmuramoyl-L-alanyl-D-glutamyl-meso-2,6-diaminopimeloyl-D-alanyl-D-alanine + UDP-N-acetyl-alpha-D-glucosamine <=> Undecaprenyl-diphospho-N-acetylmuramoyl-(N-acetylglucosamine)-L-alanyl-D-glutamyl-meso-2,6-diaminopimeloyl-D-alanyl-D-alanine + UDP (R05032, EC 2.4.1.227). Catalysed by UDP-N-acetylglucosamine--N-acetylmuramyl-(pentapeptide) pyrophosphoryl-undecaprenol N-acetylglucosamine transferase: AS200_32485.
* UDP-N-acetyl-3-(1-carboxyvinyl)-D-glucosamine => UDP-N-acetylmuramate. UDP-N-acetylmuramate + NADP+ <=> UDP-N-acetyl-3-(1-carboxyvinyl)-D-glucosamine + NADPH + H+ (R03192, EC 1.3.1.98). Catalysed by UDP-N-acetylmuramate dehydrogenase: AS200_20405.
* D-Alanine <=> D-Alanyl-D-alanine. ATP + 2 D-Alanine <=> ADP + Orthophosphate + D-Alanyl-D-alanine (R01150, EC 6.3.2.4). Catalysed by D-alanine-D-alanine ligase: AS200_15580.
* trans,trans-Farnesyl diphosphate => di-trans,poly-cis-Undecaprenyl diphosphate. trans,trans-Farnesyl diphosphate + 8 Isopentenyl diphosphate <=> di-trans,poly-cis-Undecaprenyl diphosphate + 8 Diphosphate (R06447, EC 2.5.1.31). Catalysed by undecaprenyl diphosphate synthase: AS200_30015.
* di-trans,poly-cis-Undecaprenyl diphosphate => di-trans,poly-cis-Undecaprenyl phosphate. di-trans,poly-cis-Undecaprenyl diphosphate + H2O <=> di-trans,poly-cis-Undecaprenyl phosphate + Orthophosphate (R05627, EC 3.6.1.27). Catalysed by undecaprenyl-diphosphatase: AS200_09440, AS200_14970, AS200_37105, AS200_39450, AS200_44615; undecaprenyl-diphosphatase: AS200_24640.

Other genes on the map:
* AS200_18600: penicillin-binding protein [K05366; EC 2.4.99.28, 3.4.16.4]
* AS200_14965: cell division protein FtsW [K03588; EC 2.4.99.28]
* AS200_17180: cell division protein FtsW [K03588; EC 2.4.99.28]
* AS200_23300: cell division protein FtsW [K03588; EC 2.4.99.28]
* AS200_32480: cell division protein FtsW [K03588; EC 2.4.99.28]
* AS200_44610: cell division protein FtsW [K03588; EC 2.4.99.28]
* AS200_29420: rod shape-determining protein RodA [K05837; EC 2.4.99.28]
* AS200_29415: penicillin-binding protein 2 [K05515; EC 3.4.16.4]
* AS200_32455: cell division protein [K03587; EC 3.4.16.4]
* AS200_17185: penicillin-binding protein [K05364]
* AS200_23305: penicillin-binding protein [K05364]
* AS200_33825: penicillin-binding protein [K05364]
* AS200_19515: D-alanyl-D-alanine carboxypeptidase [K07258; EC 3.4.16.4]
* AS200_23105: D-alanyl-D-alanine carboxypeptidase [K07258; EC 3.4.16.4]
* AS200_26160: hypothetical protein [K07258; EC 3.4.16.4]
* AS200_31425: D-alanyl-D-alanine carboxypeptidase [K07258; EC 3.4.16.4]
* AS200_21815: D-alanyl-D-alanine carboxypeptidase [K07259; EC 3.4.16.4, 3.4.21.-]
* AS200_44155: D-alanyl-D-alanine carboxypeptidase [K07259; EC 3.4.16.4, 3.4.21.-]

Name of this pathway: Peptidoglycan biosynthesis - Streptomyces sp. CdTB01
KEGG pathway scx00550
Class: Metabolism > Glycan biosynthesis and metabolism
